One subsystem of 2702.511 (emmamglass/bacterialvaginosis_interactions), a genome-scale metabolic model of Gardnerella vaginalis: 5 reactions and 6 genes.
The model file names no subsystems; reactions are grouped by the subsystem or pathway that their identifiers have in BiGG, VMH, KEGG or MetaCyc, so a group may be only a fragment of its pathway.
Gene identifiers with a prefix, such as sye:Syncc9902_1470, appear to be sequence matches in KEGG and can belong to other species.

1. Phenylpyruvate keto-enol-isomerase, EC 5.3.2.1
   Phenylpyruvate ⇌ enol-Phenylpyruvate  (cytosol)
   Genes: sye:Syncc9902_1470

2. Phenylalanine Transaminase, EC 2.6.1.1, 2.6.1.5, 2.6.1.57
   L-Glutamate + Phenylpyruvate ⇌ L-Phenylalanine + 2-Oxoglutarate  (cytosol)
   Genes: gvg:HMPREF0421_20325 or gvh:HMPREF9231_0222

3. Acetaldehyde Dehydrogenase (Acetylating), EC 1.2.1.10
   Acetaldehyde + NAD + CoA ⇌ NADH + Acetyl-CoA + H+  (cytosol)
   Genes: gvh:HMPREF9231_0240

4. 2-phenylacetamide amidohydrolase, EC 3.5.1.4
   2-Phenylacetamide + H2O + H+ ⇌ NH3 + PACT  (cytosol)
   Genes: lagg:B0E33_10030

5. Phenylacetate-Coa Ligase, EC 6.2.1.30
   PACT + ATP + CoA → Phenylacetyl-CoA + PPi + AMP + 2 H+  (cytosol)
   Genes: dwd:DSCW_47150

Subsystem: Phenylalanine metabolism